1-acyl-sn-glycerol-3-phosphate acyltransferase epsilon (gene AGPAT5, UniProt Q9NUQ2, HMDBP03003, locus 8p23.1); also called 1-AGP acyltransferase 5, 1-AGPAT 5, 1-acylglycerol-3-phosphate O-acyltransferase 5, LPAAT-epsilon, Lysophosphatidic acid acyltransferase epsilon (part 79 of 90)

Organism: Homo sapiens

Pathways:
Cardiolipin Biosynthesis CL(i-14:0/i-17:0/i-15:0/a-13:0) (SMP63391); Cardiolipin Biosynthesis CL(i-14:0/i-17:0/i-15:0/a-15:0) (SMP63392); Cardiolipin Biosynthesis CL(i-14:0/i-17:0/i-15:0/a-17:0) (SMP63393); Cardiolipin Biosynthesis CL(i-14:0/i-17:0/i-15:0/a-21:0) (SMP63394); Cardiolipin Biosynthesis CL(i-14:0/i-17:0/i-15:0/a-25:0) (SMP63395); Cardiolipin Biosynthesis CL(i-14:0/i-17:0/i-15:0/i-12:0) (SMP63396); Cardiolipin Biosynthesis CL(i-14:0/i-17:0/i-15:0/i-13:0) (SMP63397); Cardiolipin Biosynthesis CL(i-14:0/i-17:0/i-15:0/i-14:0) (SMP63398); Cardiolipin Biosynthesis CL(i-14:0/i-17:0/i-15:0/i-15:0) (SMP63399); Cardiolipin Biosynthesis CL(i-14:0/i-17:0/i-15:0/i-16:0) (SMP63400); Cardiolipin Biosynthesis CL(i-14:0/i-17:0/i-15:0/i-17:0) (SMP63401); Cardiolipin Biosynthesis CL(i-14:0/i-17:0/i-15:0/i-18:0) (SMP63402); Cardiolipin Biosynthesis CL(i-14:0/i-17:0/i-15:0/i-19:0) (SMP63403); Cardiolipin Biosynthesis CL(i-14:0/i-17:0/i-15:0/i-20:0) (SMP63404); Cardiolipin Biosynthesis CL(i-14:0/i-17:0/i-15:0/i-21:0) (SMP63405); Cardiolipin Biosynthesis CL(i-14:0/i-17:0/i-15:0/i-22:0) (SMP63406); Cardiolipin Biosynthesis CL(i-14:0/i-17:0/i-15:0/i-24:0) (SMP63407); Cardiolipin Biosynthesis CL(i-14:0/i-17:0/i-16:0/18:2(9Z,11Z)) (SMP63408); Cardiolipin Biosynthesis CL(i-14:0/i-17:0/i-16:0/a-13:0) (SMP63409); Cardiolipin Biosynthesis CL(i-14:0/i-17:0/i-16:0/a-15:0) (SMP63410); Cardiolipin Biosynthesis CL(i-14:0/i-17:0/i-16:0/a-17:0) (SMP63411); Cardiolipin Biosynthesis CL(i-14:0/i-17:0/i-16:0/a-21:0) (SMP63412); Cardiolipin Biosynthesis CL(i-14:0/i-17:0/i-16:0/a-25:0) (SMP63413); Cardiolipin Biosynthesis CL(i-14:0/i-17:0/i-16:0/i-12:0) (SMP63414); Cardiolipin Biosynthesis CL(i-14:0/i-17:0/i-16:0/i-13:0) (SMP63415); Cardiolipin Biosynthesis CL(i-14:0/i-17:0/i-16:0/i-14:0) (SMP63416); Cardiolipin Biosynthesis CL(i-14:0/i-17:0/i-16:0/i-15:0) (SMP63417); Cardiolipin Biosynthesis CL(i-14:0/i-17:0/i-16:0/i-16:0) (SMP63418); Cardiolipin Biosynthesis CL(i-14:0/i-17:0/i-16:0/i-17:0) (SMP63419); Cardiolipin Biosynthesis CL(i-14:0/i-17:0/i-16:0/i-18:0) (SMP63420); Cardiolipin Biosynthesis CL(i-14:0/i-17:0/i-16:0/i-19:0) (SMP63421); Cardiolipin Biosynthesis CL(i-14:0/i-17:0/i-16:0/i-20:0) (SMP63422); Cardiolipin Biosynthesis CL(i-14:0/i-17:0/i-16:0/i-21:0) (SMP63423); Cardiolipin Biosynthesis CL(i-14:0/i-17:0/i-16:0/i-22:0) (SMP63424); Cardiolipin Biosynthesis CL(i-14:0/i-17:0/i-16:0/i-24:0) (SMP63425); Cardiolipin Biosynthesis CL(i-14:0/i-17:0/i-17:0/18:2(9Z,11Z)) (SMP63426); Cardiolipin Biosynthesis CL(i-14:0/i-17:0/i-17:0/a-13:0) (SMP63427); Cardiolipin Biosynthesis CL(i-14:0/i-17:0/i-17:0/a-15:0) (SMP63428); Cardiolipin Biosynthesis CL(i-14:0/i-17:0/i-17:0/a-17:0) (SMP63429); Cardiolipin Biosynthesis CL(i-14:0/i-17:0/i-17:0/a-21:0) (SMP63430); Cardiolipin Biosynthesis CL(i-14:0/i-17:0/i-17:0/a-25:0) (SMP63431); Cardiolipin Biosynthesis CL(i-14:0/i-17:0/i-17:0/i-12:0) (SMP63432); Cardiolipin Biosynthesis CL(i-14:0/i-17:0/i-17:0/i-13:0) (SMP63433); Cardiolipin Biosynthesis CL(i-14:0/i-17:0/i-17:0/i-14:0) (SMP63434); Cardiolipin Biosynthesis CL(i-14:0/i-17:0/i-17:0/i-15:0) (SMP63435); Cardiolipin Biosynthesis CL(i-14:0/i-17:0/i-17:0/i-16:0) (SMP63436); Cardiolipin Biosynthesis CL(i-14:0/i-17:0/i-17:0/i-17:0) (SMP63437); Cardiolipin Biosynthesis CL(i-14:0/i-17:0/i-17:0/i-18:0) (SMP63438); Cardiolipin Biosynthesis CL(i-14:0/i-17:0/i-17:0/i-19:0) (SMP63439); Cardiolipin Biosynthesis CL(i-14:0/i-17:0/i-17:0/i-20:0) (SMP63440); Cardiolipin Biosynthesis CL(i-14:0/i-17:0/i-17:0/i-21:0) (SMP63441); Cardiolipin Biosynthesis CL(i-14:0/i-17:0/i-17:0/i-22:0) (SMP63442); Cardiolipin Biosynthesis CL(i-14:0/i-17:0/i-17:0/i-24:0) (SMP63443); Cardiolipin Biosynthesis CL(i-14:0/i-17:0/i-18:0/a-13:0) (SMP63444); Cardiolipin Biosynthesis CL(i-14:0/i-17:0/i-18:0/i-12:0) (SMP63445); Cardiolipin Biosynthesis CL(i-14:0/i-17:0/i-18:0/i-13:0) (SMP63446); CDP-diacylglycerol biosynthesis

Associated metabolites:
LysoPA(0:0/16:0); LysoPA(0:0/18:0); LysoPA(0:0/18:1(9Z)); LysoPA(0:0/18:2(9Z,12Z)); LysoPA(16:0/0:0); LysoPA(18:0/0:0); LysoPA(18:1(9Z)/0:0); LysoPA(18:2(9Z,12Z)/0:0); PA(16:0/16:0); PA(16:0/18:1(11Z)); PA(16:0/18:1(9Z)); PA(16:0/18:2(9Z,12Z)); PA(18:0/18:2(9Z,12Z)); PA(18:1(11Z)/18:1(11Z)); PA(18:1(11Z)/18:1(9Z)); PA(18:1(9Z)/18:1(11Z)); PA(18:1(9Z)/18:1(9Z)); PA(O-16:0/18:0); Palmityl-CoA; Heptadecanoyl CoA; Stearoyl-CoA; Eicosanoyl-CoA; Acetyl-CoA; Propionyl-CoA; Butyryl-CoA; Pentanoyl-CoA; Heptanoyl-CoA; Octanoyl-CoA; Nonanoyl-CoA; Decanoyl-CoA (n-C10:0CoA); Undecanoyl-CoA; Lauroyl-CoA; Tetracosanoyl-CoA; Crotonoyl-CoA; Glutaconyl-CoA; trans-2-Hexenoyl-CoA; (2E)-Octenoyl-CoA; (2E)-Decenoyl-CoA; (2E)-Tetradecenoyl-CoA; 3Z-dodecenoyl-CoA; (2E)-Dodecenoyl-CoA; Isobutyryl-CoA; 2-Methylhexanoyl-CoA; Isovaleryl-CoA; Pristanoyl-CoA; LysoPA(O-18:0/0:0); LysoPA(P-16:0/0:0); PA(O-20:4(5Z,8Z,11Z,14Z)/2:0); PA(P-16:0/18:2(9Z,12Z)); 2-Methylbutyryl-CoA; Acrylyl-CoA; (2E)-Hexadecenoyl-CoA; trans-Octadec-2-enoyl-CoA; Hexanoyl-CoA; Coenzyme A; lysophosphatidylinositol; PA(10:0/13:0); PA(10:0/17:0); PA(10:0/18:1(12Z)-2OH(9,10)); PA(10:0/18:1(12Z)-O(9S,10R)); PA(10:0/18:1(9Z)-O(12,13)); PA(10:0/18:2(10E,12Z)+=O(9)); PA(10:0/18:2(9Z,11E)+=O(13)); PA(10:0/18:3(10,12,15)-OH(9)); PA(10:0/18:3(9,11,15)-OH(13)); PA(10:0/19:0); PA(10:0/20:3(5Z,11Z,14Z)-O(8,9)); PA(10:0/20:3(5Z,8Z,11Z)-O(14R,15S)); PA(10:0/20:3(5Z,8Z,14Z)-O(11S,12R)); PA(10:0/20:3(6,8,11)-OH(5)); PA(10:0/20:3(8Z,11Z,14Z)-2OH(5,6)); PA(10:0/20:3(8Z,11Z,14Z)-O(5,6)); PA(10:0/20:4(5E,8Z,12Z,14Z)-OH(11R)); PA(10:0/20:4(5Z,7E,11Z,14Z)-OH(9)); PA(10:0/20:4(5Z,8Z,10E,14Z)-OH(12S)); PA(10:0/20:4(5Z,8Z,11Z,13E)+=O(15)); PA(10:0/20:4(5Z,8Z,11Z,13E)-OH(15S)); PA(10:0/20:4(5Z,8Z,11Z,14Z)-OH(16R)); PA(10:0/20:4(5Z,8Z,11Z,14Z)-OH(17)); PA(10:0/20:4(5Z,8Z,11Z,14Z)-OH(18R)); PA(10:0/20:4(5Z,8Z,11Z,14Z)-OH(19S)); PA(10:0/20:4(5Z,8Z,11Z,14Z)-OH(20)); PA(10:0/20:4(6E,8Z,11Z,13E)-2OH(5S,15S)); PA(10:0/20:4(6E,8Z,11Z,14Z)+=O(5)); PA(10:0/20:4(6E,8Z,11Z,14Z)-OH(5S)); PA(10:0/20:4(6Z,8E,10E,14Z)-2OH(5S,12R)); PA(10:0/20:4(7E,9E,11Z,13E)-3OH(5S,6R,15S)); PA(10:0/20:4(8Z,11Z,14Z,17Z)-2OH(5S,6R)); PA(10:0/20:5(5Z,8Z,10E,14Z,17Z)-OH(12)); PA(10:0/20:5(5Z,8Z,11Z,14Z,16E)-OH(18)); PA(10:0/20:5(5Z,8Z,11Z,14Z,16E)-OH(18R)); PA(10:0/20:5(6E,8Z,11Z,14Z,17Z)-OH(5)); PA(10:0/20:5(7Z,9Z,11E,13E,17Z)-3OH(5,6,15)); PA(10:0/21:0); PA(10:0/22:0); PA(10:0/22:5(4Z,7Z,10Z,13Z,19Z)-O(16,17)); PA(10:0/22:6(4Z,7Z,10Z,12E,16Z,19Z)-OH(14)); PA(10:0/22:6(4Z,7Z,10Z,13E,15E,19Z)-OH(17)); PA(10:0/22:6(4Z,7Z,11E,13Z,15E,19Z)-2OH(10S,17)); PA(10:0/22:6(4Z,8Z,10Z,13Z,16Z,19Z)-OH(7)); PA(10:0/22:6(5Z,7Z,10Z,13Z,16Z,19Z)-OH(4)); PA(10:0/22:6(5Z,8E,10Z,13Z,15E,19Z)-2OH(7S, 17S)); PA(10:0/5-iso PGF2VI); PA(10:0/6 keto-PGF1alpha); PA(10:0/8:0); PA(10:0/a-13:0); PA(10:0/a-15:0); PA(10:0/a-17:0); PA(10:0/a-21:0); PA(10:0/a-25:0); PA(10:0/i-12:0); PA(10:0/i-13:0); PA(10:0/i-14:0); PA(10:0/i-15:0); PA(10:0/i-16:0); PA(10:0/i-17:0); PA(10:0/i-18:0); PA(10:0/i-19:0); PA(10:0/i-20:0); PA(10:0/i-21:0); PA(10:0/i-22:0); PA(10:0/i-24:0); PA(10:0/LTE4); PA(10:0/PGD1); PA(10:0/PGD2); PA(10:0/PGE1); PA(10:0/PGE2); PA(10:0/PGF1alpha); PA(10:0/PGF2alpha); PA(10:0/PGJ2); PA(10:0/TXB2); PA(12:0/18:1(12Z)-2OH(9,10)); PA(12:0/18:1(12Z)-O(9S,10R)); PA(12:0/18:1(9Z)-O(12,13)); PA(12:0/18:2(10E,12Z)+=O(9)); PA(12:0/18:2(9Z,11E)+=O(13)); PA(12:0/18:3(10,12,15)-OH(9)); PA(12:0/18:3(9,11,15)-OH(13)); PA(12:0/20:3(5Z,8Z,11Z)-O(14R,15S)); PA(12:0/20:3(5Z,8Z,14Z)-O(11S,12R)); PA(12:0/20:3(6,8,11)-OH(5)); PA(12:0/20:3(8Z,11Z,14Z)-2OH(5,6)); PA(12:0/20:3(8Z,11Z,14Z)-O(5,6)); PA(12:0/20:4(5E,8Z,12Z,14Z)-OH(11R)); PA(12:0/20:4(5Z,7E,11Z,14Z)-OH(9)); PA(12:0/20:4(5Z,8Z,10E,14Z)-OH(12S)); PA(12:0/20:4(5Z,8Z,11Z,13E)+=O(15)); PA(12:0/20:4(5Z,8Z,11Z,13E)-OH(15S)); PA(12:0/20:4(5Z,8Z,11Z,14Z)-OH(16R)); PA(12:0/20:4(5Z,8Z,11Z,14Z)-OH(17)); PA(12:0/20:4(5Z,8Z,11Z,14Z)-OH(18R)); PA(12:0/20:4(5Z,8Z,11Z,14Z)-OH(19S)); PA(12:0/20:4(5Z,8Z,11Z,14Z)-OH(20)); PA(12:0/20:4(6E,8Z,11Z,13E)-2OH(5S,15S)); PA(12:0/20:4(6E,8Z,11Z,14Z)+=O(5)); PA(12:0/20:4(6E,8Z,11Z,14Z)-OH(5S)); PA(12:0/20:4(6Z,8E,10E,14Z)-2OH(5S,12R)); PA(12:0/20:4(7E,9E,11Z,13E)-3OH(5S,6R,15S)); PA(12:0/20:4(8Z,11Z,14Z,17Z)-2OH(5S,6R)); PA(12:0/20:5(5Z,8Z,10E,14Z,17Z)-OH(12)); PA(12:0/20:5(5Z,8Z,11Z,14Z,16E)-OH(18)); PA(12:0/20:5(5Z,8Z,11Z,14Z,16E)-OH(18R)); PA(12:0/20:5(6E,8Z,11Z,14Z,17Z)-OH(5)); PA(12:0/20:5(7Z,9Z,11E,13E,17Z)-3OH(5,6,15)); PA(12:0/22:5(4Z,7Z,10Z,13Z,19Z)-O(16,17)); PA(12:0/22:6(4Z,7Z,10Z,12E,16Z,19Z)-OH(14)); PA(12:0/22:6(4Z,7Z,10Z,13E,15E,19Z)-OH(17)); PA(12:0/22:6(4Z,7Z,11E,13Z,15E,19Z)-2OH(10S,17)); PA(12:0/22:6(4Z,8Z,10Z,13Z,16Z,19Z)-OH(7)); PA(12:0/22:6(5Z,7Z,10Z,13Z,16Z,19Z)-OH(4)); PA(12:0/22:6(5Z,8E,10Z,13Z,15E,19Z)-2OH(7S, 17S)); PA(12:0/5-iso PGF2VI); PA(12:0/6 keto-PGF1alpha); PA(12:0/LTE4); PA(12:0/PGD1); PA(12:0/PGD2); PA(12:0/PGE1); PA(12:0/PGE2); PA(12:0/PGF1alpha); PA(12:0/PGF2alpha); PA(12:0/PGJ2); PA(12:0/TXB2); PA(13:0/18:1(12Z)-2OH(9,10)); PA(13:0/18:1(12Z)-O(9S,10R)); PA(13:0/18:1(9Z)-O(12,13)); PA(13:0/18:2(10E,12Z)+=O(9)); PA(13:0/18:2(9Z,11E)+=O(13)); PA(13:0/18:3(10,12,15)-OH(9)); PA(13:0/18:3(9,11,15)-OH(13)); PA(13:0/20:3(5Z,11Z,14Z)-O(8,9)); PA(13:0/20:3(5Z,8Z,11Z)-O(14R,15S)); PA(13:0/20:3(5Z,8Z,14Z)-O(11S,12R)); PA(13:0/20:3(6,8,11)-OH(5)); PA(13:0/20:3(8Z,11Z,14Z)-2OH(5,6)); PA(13:0/20:3(8Z,11Z,14Z)-O(5,6)); PA(13:0/20:4(5E,8Z,12Z,14Z)-OH(11R)); PA(13:0/20:4(5Z,7E,11Z,14Z)-OH(9)); PA(13:0/20:4(5Z,8Z,10E,14Z)-OH(12S)); PA(13:0/20:4(5Z,8Z,11Z,13E)+=O(15)); PA(13:0/20:4(5Z,8Z,11Z,13E)-OH(15S)); PA(13:0/20:4(5Z,8Z,11Z,14Z)-OH(16R)); PA(13:0/20:4(5Z,8Z,11Z,14Z)-OH(17)); PA(13:0/20:4(5Z,8Z,11Z,14Z)-OH(18R)); PA(13:0/20:4(5Z,8Z,11Z,14Z)-OH(19S)); PA(13:0/20:4(5Z,8Z,11Z,14Z)-OH(20)); PA(13:0/20:4(6E,8Z,11Z,13E)-2OH(5S,15S)); PA(13:0/20:4(6E,8Z,11Z,14Z)+=O(5)); PA(13:0/20:4(6E,8Z,11Z,14Z)-OH(5S)); PA(13:0/20:4(6Z,8E,10E,14Z)-2OH(5S,12R)); PA(13:0/20:4(7E,9E,11Z,13E)-3OH(5S,6R,15S)); PA(13:0/20:4(8Z,11Z,14Z,17Z)-2OH(5S,6R)); PA(13:0/20:5(5Z,8Z,10E,14Z,17Z)-OH(12)); PA(13:0/20:5(5Z,8Z,11Z,14Z,16E)-OH(18)); PA(13:0/20:5(5Z,8Z,11Z,14Z,16E)-OH(18R)); PA(13:0/20:5(6E,8Z,11Z,14Z,17Z)-OH(5)); PA(13:0/20:5(7Z,9Z,11E,13E,17Z)-3OH(5,6,15)); PA(13:0/22:5(4Z,7Z,10Z,13Z,19Z)-O(16,17)); PA(13:0/22:6(4Z,7Z,10Z,12E,16Z,19Z)-OH(14)); PA(13:0/22:6(4Z,7Z,10Z,13E,15E,19Z)-OH(17)); PA(13:0/22:6(4Z,7Z,11E,13Z,15E,19Z)-2OH(10S,17)); PA(13:0/22:6(4Z,8Z,10Z,13Z,16Z,19Z)-OH(7)); PA(13:0/22:6(5Z,7Z,10Z,13Z,16Z,19Z)-OH(4)); PA(13:0/22:6(5Z,8E,10Z,13Z,15E,19Z)-2OH(7S, 17S)); PA(13:0/5-iso PGF2VI); PA(13:0/6 keto-PGF1alpha); PA(13:0/LTE4); PA(13:0/PGD1); PA(13:0/PGD2); PA(13:0/PGE1); PA(13:0/PGE2); PA(13:0/PGF1alpha); PA(13:0/PGF2alpha); PA(13:0/PGJ2); PA(13:0/TXB2); PA(14:0/18:1(12Z)-2OH(9,10)); PA(14:0/18:1(12Z)-O(9S,10R)); PA(14:0/18:1(9Z)-O(12,13)); PA(14:0/18:2(10E,12Z)+=O(9)); PA(14:0/18:2(9Z,11E)+=O(13)); PA(14:0/18:2(9Z,12Z)); PA(14:0/18:3(10,12,15)-OH(9)); PA(14:0/18:3(6Z,9Z,12Z)); PA(14:0/18:3(9,11,15)-OH(13)); PA(14:0/18:3(9Z,12Z,15Z)); PA(14:0/18:4(6Z,9Z,12Z,15Z)); PA(14:0/20:0); PA(14:0/20:2(11Z,14Z)); PA(14:0/20:3(5Z,11Z,14Z)-O(8,9)); PA(14:0/20:3(5Z,8Z,11Z)); PA(14:0/20:3(5Z,8Z,11Z)-O(14R,15S)); PA(14:0/20:3(5Z,8Z,14Z)-O(11S,12R)); PA(14:0/20:3(6,8,11)-OH(5)); PA(14:0/20:3(8Z,11Z,14Z)); PA(14:0/20:3(8Z,11Z,14Z)-2OH(5,6)); PA(14:0/20:3(8Z,11Z,14Z)-O(5,6)); PA(14:0/20:4(5E,8Z,12Z,14Z)-OH(11R)); PA(14:0/20:4(5Z,7E,11Z,14Z)-OH(9)); PA(14:0/20:4(5Z,8Z,10E,14Z)-OH(12S)); PA(14:0/20:4(5Z,8Z,11Z,13E)+=O(15)); PA(14:0/20:4(5Z,8Z,11Z,13E)-OH(15S)); PA(14:0/20:4(5Z,8Z,11Z,14Z)); PA(14:0/20:4(5Z,8Z,11Z,14Z)-OH(16R)); PA(14:0/20:4(5Z,8Z,11Z,14Z)-OH(17)); PA(14:0/20:4(5Z,8Z,11Z,14Z)-OH(18R)); PA(14:0/20:4(5Z,8Z,11Z,14Z)-OH(19S)); PA(14:0/20:4(5Z,8Z,11Z,14Z)-OH(20)); PA(14:0/20:4(6E,8Z,11Z,13E)-2OH(5S,15S)); PA(14:0/20:4(6E,8Z,11Z,14Z)+=O(5)); PA(14:0/20:4(6E,8Z,11Z,14Z)-OH(5S)); PA(14:0/20:4(6Z,8E,10E,14Z)-2OH(5S,12R)); PA(14:0/20:4(7E,9E,11Z,13E)-3OH(5S,6R,15S)); PA(14:0/20:4(8Z,11Z,14Z,17Z)); PA(14:0/20:4(8Z,11Z,14Z,17Z)-2OH(5S,6R)); PA(14:0/20:5(5Z,8Z,10E,14Z,17Z)-OH(12)); PA(14:0/20:5(5Z,8Z,11Z,14Z,16E)-OH(18)); PA(14:0/20:5(5Z,8Z,11Z,14Z,16E)-OH(18R)); PA(14:0/20:5(5Z,8Z,11Z,14Z,17Z)); PA(14:0/20:5(6E,8Z,11Z,14Z,17Z)-OH(5)); PA(14:0/20:5(7Z,9Z,11E,13E,17Z)-3OH(5,6,15)); PA(14:0/22:0); PA(14:0/22:1(13Z)); PA(14:0/22:2(13Z,16Z)); PA(14:0/22:4(7Z,10Z,13Z,16Z)); PA(14:0/22:5(4Z,7Z,10Z,13Z,16Z)); PA(14:0/22:5(4Z,7Z,10Z,13Z,19Z)-O(16,17)); PA(14:0/22:5(7Z,10Z,13Z,16Z,19Z)); PA(14:0/22:6(4Z,7Z,10Z,12E,16Z,19Z)-OH(14)); PA(14:0/22:6(4Z,7Z,10Z,13E,15E,19Z)-OH(17)); PA(14:0/22:6(4Z,7Z,10Z,13Z,16Z,19Z)); PA(14:0/22:6(4Z,7Z,11E,13Z,15E,19Z)-2OH(10S,17)); PA(14:0/22:6(4Z,8Z,10Z,13Z,16Z,19Z)-OH(7)); PA(14:0/22:6(5Z,7Z,10Z,13Z,16Z,19Z)-OH(4)); PA(14:0/22:6(5Z,8E,10Z,13Z,15E,19Z)-2OH(7S, 17S)); PA(14:0/24:0); PA(14:0/24:1(15Z)); PA(14:0/5-iso PGF2VI); PA(14:0/6 keto-PGF1alpha); PA(14:0/LTE4); PA(14:0/PGD1); PA(14:0/PGD2); PA(14:0/PGE1); PA(14:0/PGE2); PA(14:0/PGF1alpha); PA(14:0/PGF2alpha); PA(14:0/PGJ2); PA(14:0/TXB2); PA(14:1(9Z)/14:0); PA(14:1(9Z)/18:1(12Z)-2OH(9,10)); PA(14:1(9Z)/18:1(12Z)-O(9S,10R)); PA(14:1(9Z)/18:1(9Z)-O(12,13)); PA(14:1(9Z)/18:2(10E,12Z)+=O(9)); PA(14:1(9Z)/18:2(9Z,11E)+=O(13)); PA(14:1(9Z)/18:2(9Z,12Z)); PA(14:1(9Z)/18:3(10,12,15)-OH(9)); PA(14:1(9Z)/18:3(6Z,9Z,12Z)); PA(14:1(9Z)/18:3(9,11,15)-OH(13)); PA(14:1(9Z)/18:3(9Z,12Z,15Z)); PA(14:1(9Z)/18:4(6Z,9Z,12Z,15Z)); PA(14:1(9Z)/20:2(11Z,14Z)); PA(14:1(9Z)/20:3(5Z,11Z,14Z)-O(8,9)); PA(14:1(9Z)/20:3(5Z,8Z,11Z)); PA(14:1(9Z)/20:3(5Z,8Z,11Z)-O(14R,15S)); PA(14:1(9Z)/20:3(5Z,8Z,14Z)-O(11S,12R)); PA(14:1(9Z)/20:3(6,8,11)-OH(5)); PA(14:1(9Z)/20:3(8Z,11Z,14Z)); PA(14:1(9Z)/20:3(8Z,11Z,14Z)-2OH(5,6)); PA(14:1(9Z)/20:3(8Z,11Z,14Z)-O(5,6)); PA(14:1(9Z)/20:4(5E,8Z,12Z,14Z)-OH(11R)); PA(14:1(9Z)/20:4(5Z,7E,11Z,14Z)-OH(9)); PA(14:1(9Z)/20:4(5Z,8Z,10E,14Z)-OH(12S)); PA(14:1(9Z)/20:4(5Z,8Z,11Z,13E)+=O(15)); PA(14:1(9Z)/20:4(5Z,8Z,11Z,13E)-OH(15S)); PA(14:1(9Z)/20:4(5Z,8Z,11Z,14Z)); PA(14:1(9Z)/20:4(5Z,8Z,11Z,14Z)-OH(16R)); PA(14:1(9Z)/20:4(5Z,8Z,11Z,14Z)-OH(17)); PA(14:1(9Z)/20:4(5Z,8Z,11Z,14Z)-OH(18R)); PA(14:1(9Z)/20:4(5Z,8Z,11Z,14Z)-OH(19S)); PA(14:1(9Z)/20:4(5Z,8Z,11Z,14Z)-OH(20)); PA(14:1(9Z)/20:4(6E,8Z,11Z,13E)-2OH(5S,15S)); PA(14:1(9Z)/20:4(6E,8Z,11Z,14Z)+=O(5)); PA(14:1(9Z)/20:4(6E,8Z,11Z,14Z)-OH(5S)); PA(14:1(9Z)/20:4(6Z,8E,10E,14Z)-2OH(5S,12R)); PA(14:1(9Z)/20:4(7E,9E,11Z,13E)-3OH(5S,6R,15S)); PA(14:1(9Z)/20:4(8Z,11Z,14Z,17Z)); PA(14:1(9Z)/20:4(8Z,11Z,14Z,17Z)-2OH(5S,6R)); PA(14:1(9Z)/20:5(5Z,8Z,10E,14Z,17Z)-OH(12)); PA(14:1(9Z)/20:5(5Z,8Z,11Z,14Z,16E)-OH(18)); PA(14:1(9Z)/20:5(5Z,8Z,11Z,14Z,16E)-OH(18R)); PA(14:1(9Z)/20:5(5Z,8Z,11Z,14Z,17Z)); PA(14:1(9Z)/20:5(6E,8Z,11Z,14Z,17Z)-OH(5)); PA(14:1(9Z)/20:5(7Z,9Z,11E,13E,17Z)-3OH(5,6,15)); PA(14:1(9Z)/22:1(13Z)); PA(14:1(9Z)/22:2(13Z,16Z)); PA(14:1(9Z)/22:4(7Z,10Z,13Z,16Z)); PA(14:1(9Z)/22:5(4Z,7Z,10Z,13Z,16Z)); PA(14:1(9Z)/22:5(4Z,7Z,10Z,13Z,19Z)-O(16,17)); PA(14:1(9Z)/22:5(7Z,10Z,13Z,16Z,19Z)); PA(14:1(9Z)/22:6(4Z,7Z,10Z,12E,16Z,19Z)-OH(14)); PA(14:1(9Z)/22:6(4Z,7Z,10Z,13E,15E,19Z)-OH(17)); PA(14:1(9Z)/22:6(4Z,7Z,10Z,13Z,16Z,19Z)); PA(14:1(9Z)/22:6(4Z,7Z,11E,13Z,15E,19Z)-2OH(10S,17)); PA(14:1(9Z)/22:6(4Z,8Z,10Z,13Z,16Z,19Z)-OH(7)); PA(14:1(9Z)/22:6(5Z,7Z,10Z,13Z,16Z,19Z)-OH(4)); PA(14:1(9Z)/22:6(5Z,8E,10Z,13Z,15E,19Z)-2OH(7S, 17S)); PA(14:1(9Z)/24:0); PA(14:1(9Z)/24:1(15Z)); PA(14:1(9Z)/5-iso PGF2VI); PA(14:1(9Z)/6 keto-PGF1alpha); PA(14:1(9Z)/LTE4); PA(14:1(9Z)/PGD1); PA(14:1(9Z)/PGD2); PA(14:1(9Z)/PGE1); PA(14:1(9Z)/PGE2); PA(14:1(9Z)/PGF1alpha); PA(14:1(9Z)/PGF2alpha); PA(14:1(9Z)/PGJ2); PA(14:1(9Z)/TXB2); PA(15:0/14:0); PA(15:0/14:1(9Z)); PA(15:0/18:0); PA(15:0/18:1(12Z)-2OH(9,10)); PA(15:0/18:1(12Z)-O(9S,10R)); PA(15:0/18:1(9Z)-O(12,13)); PA(15:0/18:2(10E,12Z)+=O(9)); PA(15:0/18:2(9Z,11E)+=O(13)); PA(15:0/18:2(9Z,12Z)); PA(15:0/18:3(10,12,15)-OH(9)); PA(15:0/18:3(6Z,9Z,12Z)); PA(15:0/18:3(9,11,15)-OH(13)); PA(15:0/18:3(9Z,12Z,15Z)); PA(15:0/18:4(6Z,9Z,12Z,15Z)); PA(15:0/20:0); PA(15:0/20:2(11Z,14Z)); PA(15:0/20:3(5Z,11Z,14Z)-O(8,9)); PA(15:0/20:3(5Z,8Z,11Z)); PA(15:0/20:3(5Z,8Z,11Z)-O(14R,15S)); PA(15:0/20:3(5Z,8Z,14Z)-O(11S,12R)); PA(15:0/20:3(6,8,11)-OH(5)); PA(15:0/20:3(8Z,11Z,14Z)); PA(15:0/20:3(8Z,11Z,14Z)-2OH(5,6)); PA(15:0/20:3(8Z,11Z,14Z)-O(5,6)); PA(15:0/20:4(5E,8Z,12Z,14Z)-OH(11R)); PA(15:0/20:4(5Z,7E,11Z,14Z)-OH(9)); PA(15:0/20:4(5Z,8Z,10E,14Z)-OH(12S)); PA(15:0/20:4(5Z,8Z,11Z,13E)+=O(15)); PA(15:0/20:4(5Z,8Z,11Z,13E)-OH(15S)); PA(15:0/20:4(5Z,8Z,11Z,14Z)); PA(15:0/20:4(5Z,8Z,11Z,14Z)-OH(16R)); PA(15:0/20:4(5Z,8Z,11Z,14Z)-OH(17)); PA(15:0/20:4(5Z,8Z,11Z,14Z)-OH(18R)); PA(15:0/20:4(5Z,8Z,11Z,14Z)-OH(19S)); PA(15:0/20:4(5Z,8Z,11Z,14Z)-OH(20)); PA(15:0/20:4(6E,8Z,11Z,13E)-2OH(5S,15S)); PA(15:0/20:4(6E,8Z,11Z,14Z)+=O(5)); PA(15:0/20:4(6E,8Z,11Z,14Z)-OH(5S)); PA(15:0/20:4(6Z,8E,10E,14Z)-2OH(5S,12R)); PA(15:0/20:4(7E,9E,11Z,13E)-3OH(5S,6R,15S)); PA(15:0/20:4(8Z,11Z,14Z,17Z)); PA(15:0/20:4(8Z,11Z,14Z,17Z)-2OH(5S,6R)); PA(15:0/20:5(5Z,8Z,10E,14Z,17Z)-OH(12)); PA(15:0/20:5(5Z,8Z,11Z,14Z,16E)-OH(18)); PA(15:0/20:5(5Z,8Z,11Z,14Z,16E)-OH(18R)); PA(15:0/20:5(5Z,8Z,11Z,14Z,17Z)); PA(15:0/20:5(6E,8Z,11Z,14Z,17Z)-OH(5)); PA(15:0/20:5(7Z,9Z,11E,13E,17Z)-3OH(5,6,15)); PA(15:0/22:0); PA(15:0/22:1(13Z)); PA(15:0/22:2(13Z,16Z)); PA(15:0/22:4(7Z,10Z,13Z,16Z)); PA(15:0/22:5(4Z,7Z,10Z,13Z,16Z)); PA(15:0/22:5(4Z,7Z,10Z,13Z,19Z)-O(16,17)); PA(15:0/22:5(7Z,10Z,13Z,16Z,19Z)); PA(15:0/22:6(4Z,7Z,10Z,12E,16Z,19Z)-OH(14)); PA(15:0/22:6(4Z,7Z,10Z,13E,15E,19Z)-OH(17)); PA(15:0/22:6(4Z,7Z,10Z,13Z,16Z,19Z)); PA(15:0/22:6(4Z,7Z,11E,13Z,15E,19Z)-2OH(10S,17)); PA(15:0/22:6(4Z,8Z,10Z,13Z,16Z,19Z)-OH(7)); PA(15:0/22:6(5Z,7Z,10Z,13Z,16Z,19Z)-OH(4)); PA(15:0/22:6(5Z,8E,10Z,13Z,15E,19Z)-2OH(7S, 17S)); PA(15:0/24:0); PA(15:0/24:1(15Z)); PA(15:0/5-iso PGF2VI); PA(15:0/6 keto-PGF1alpha); PA(15:0/LTE4); PA(15:0/PGD1); PA(15:0/PGD2); PA(15:0/PGE1); PA(15:0/PGE2); PA(15:0/PGF1alpha); PA(15:0/PGF2alpha); PA(15:0/PGJ2); PA(15:0/TXB2); PA(16:0/14:0); PA(16:0/14:1(9Z)); PA(16:0/15:0); PA(16:0/18:1(12Z)-2OH(9,10)); PA(16:0/18:1(12Z)-O(9S,10R)); PA(16:0/18:1(9Z)-O(12,13)); PA(16:0/18:2(10E,12Z)+=O(9)); PA(16:0/18:2(9Z,11E)+=O(13)); PA(16:0/18:3(10,12,15)-OH(9)); PA(16:0/18:3(6Z,9Z,12Z)); PA(16:0/18:3(9,11,15)-OH(13)); PA(16:0/18:3(9Z,12Z,15Z)); PA(16:0/18:4(6Z,9Z,12Z,15Z)); PA(16:0/20:0); PA(16:0/20:2(11Z,14Z)); PA(16:0/20:3(5Z,11Z,14Z)-O(8,9)); PA(16:0/20:3(5Z,8Z,11Z)); PA(16:0/20:3(5Z,8Z,11Z)-O(14R,15S)); PA(16:0/20:3(5Z,8Z,14Z)-O(11S,12R)); PA(16:0/20:3(6,8,11)-OH(5)); PA(16:0/20:3(8Z,11Z,14Z)); PA(16:0/20:3(8Z,11Z,14Z)-2OH(5,6)); PA(16:0/20:3(8Z,11Z,14Z)-O(5,6)); PA(16:0/20:4(5E,8Z,12Z,14Z)-OH(11R)); PA(16:0/20:4(5Z,7E,11Z,14Z)-OH(9)); PA(16:0/20:4(5Z,8Z,10E,14Z)-OH(12S)); PA(16:0/20:4(5Z,8Z,11Z,13E)+=O(15)); PA(16:0/20:4(5Z,8Z,11Z,13E)-OH(15S)); PA(16:0/20:4(5Z,8Z,11Z,14Z)); PA(16:0/20:4(5Z,8Z,11Z,14Z)-OH(16R)); PA(16:0/20:4(5Z,8Z,11Z,14Z)-OH(17)); PA(16:0/20:4(5Z,8Z,11Z,14Z)-OH(18R)); PA(16:0/20:4(5Z,8Z,11Z,14Z)-OH(19S)); PA(16:0/20:4(5Z,8Z,11Z,14Z)-OH(20)); PA(16:0/20:4(6E,8Z,11Z,13E)-2OH(5S,15S)); PA(16:0/20:4(6E,8Z,11Z,14Z)+=O(5)); PA(16:0/20:4(6E,8Z,11Z,14Z)-OH(5S)); PA(16:0/20:4(6Z,8E,10E,14Z)-2OH(5S,12R)); PA(16:0/20:4(7E,9E,11Z,13E)-3OH(5S,6R,15S)); PA(16:0/20:4(8Z,11Z,14Z,17Z)); PA(16:0/20:4(8Z,11Z,14Z,17Z)-2OH(5S,6R)); PA(16:0/20:5(5Z,8Z,10E,14Z,17Z)-OH(12)); PA(16:0/20:5(5Z,8Z,11Z,14Z,16E)-OH(18)); PA(16:0/20:5(5Z,8Z,11Z,14Z,16E)-OH(18R)); PA(16:0/20:5(5Z,8Z,11Z,14Z,17Z)); PA(16:0/20:5(6E,8Z,11Z,14Z,17Z)-OH(5)); PA(16:0/20:5(7Z,9Z,11E,13E,17Z)-3OH(5,6,15)); PA(16:0/22:0); PA(16:0/22:1(13Z)); PA(16:0/22:2(13Z,16Z)); PA(16:0/22:4(7Z,10Z,13Z,16Z)); PA(16:0/22:5(4Z,7Z,10Z,13Z,16Z)); PA(16:0/22:5(4Z,7Z,10Z,13Z,19Z)-O(16,17)); PA(16:0/22:5(7Z,10Z,13Z,16Z,19Z)); PA(16:0/22:6(4Z,7Z,10Z,12E,16Z,19Z)-OH(14)); PA(16:0/22:6(4Z,7Z,10Z,13E,15E,19Z)-OH(17)); PA(16:0/22:6(4Z,7Z,10Z,13Z,16Z,19Z)); PA(16:0/22:6(4Z,7Z,11E,13Z,15E,19Z)-2OH(10S,17)); PA(16:0/22:6(4Z,8Z,10Z,13Z,16Z,19Z)-OH(7)); PA(16:0/22:6(5Z,7Z,10Z,13Z,16Z,19Z)-OH(4)); PA(16:0/22:6(5Z,8E,10Z,13Z,15E,19Z)-2OH(7S, 17S)); PA(16:0/24:0); PA(16:0/24:1(15Z)); PA(16:0/5-iso PGF2VI); PA(16:0/6 keto-PGF1alpha); PA(16:0/LTE4); PA(16:0/PGD1); PA(16:0/PGD2); PA(16:0/PGE1); PA(16:0/PGE2); PA(16:0/PGF1alpha); PA(16:0/PGF2alpha); PA(16:0/PGJ2); PA(16:0/TXB2); PA(16:1(9Z)/14:0); PA(16:1(9Z)/14:1(9Z)); PA(16:1(9Z)/15:0); PA(16:1(9Z)/16:0); PA(16:1(9Z)/18:1(12Z)-2OH(9,10)); PA(16:1(9Z)/18:1(12Z)-O(9S,10R)); PA(16:1(9Z)/18:1(9Z)-O(12,13)); PA(16:1(9Z)/18:2(10E,12Z)+=O(9)); PA(16:1(9Z)/18:2(9Z,11E)+=O(13)); PA(16:1(9Z)/18:2(9Z,12Z)); PA(16:1(9Z)/18:3(10,12,15)-OH(9)); PA(16:1(9Z)/18:3(6Z,9Z,12Z)); PA(16:1(9Z)/18:3(9,11,15)-OH(13)); PA(16:1(9Z)/18:3(9Z,12Z,15Z)); PA(16:1(9Z)/18:4(6Z,9Z,12Z,15Z)); PA(16:1(9Z)/20:2(11Z,14Z)); PA(16:1(9Z)/20:3(5Z,11Z,14Z)-O(8,9)); PA(16:1(9Z)/20:3(5Z,8Z,11Z)); PA(16:1(9Z)/20:3(5Z,8Z,11Z)-O(14R,15S)); PA(16:1(9Z)/20:3(5Z,8Z,14Z)-O(11S,12R)); PA(16:1(9Z)/20:3(6,8,11)-OH(5)); PA(16:1(9Z)/20:3(8Z,11Z,14Z)); PA(16:1(9Z)/20:3(8Z,11Z,14Z)-2OH(5,6)); PA(16:1(9Z)/20:3(8Z,11Z,14Z)-O(5,6)); PA(16:1(9Z)/20:4(5E,8Z,12Z,14Z)-OH(11R)); PA(16:1(9Z)/20:4(5Z,7E,11Z,14Z)-OH(9)); PA(16:1(9Z)/20:4(5Z,8Z,10E,14Z)-OH(12S)); PA(16:1(9Z)/20:4(5Z,8Z,11Z,13E)+=O(15)); PA(16:1(9Z)/20:4(5Z,8Z,11Z,13E)-OH(15S)); PA(16:1(9Z)/20:4(5Z,8Z,11Z,14Z)); PA(16:1(9Z)/20:4(5Z,8Z,11Z,14Z)-OH(16R)); PA(16:1(9Z)/20:4(5Z,8Z,11Z,14Z)-OH(17)); PA(16:1(9Z)/20:4(5Z,8Z,11Z,14Z)-OH(18R)); PA(16:1(9Z)/20:4(5Z,8Z,11Z,14Z)-OH(19S)); PA(16:1(9Z)/20:4(5Z,8Z,11Z,14Z)-OH(20)); PA(16:1(9Z)/20:4(6E,8Z,11Z,13E)-2OH(5S,15S)); PA(16:1(9Z)/20:4(6E,8Z,11Z,14Z)+=O(5)); PA(16:1(9Z)/20:4(6E,8Z,11Z,14Z)-OH(5S)); PA(16:1(9Z)/20:4(6Z,8E,10E,14Z)-2OH(5S,12R)); PA(16:1(9Z)/20:4(7E,9E,11Z,13E)-3OH(5S,6R,15S)); PA(16:1(9Z)/20:4(8Z,11Z,14Z,17Z)); PA(16:1(9Z)/20:4(8Z,11Z,14Z,17Z)-2OH(5S,6R)); PA(16:1(9Z)/20:5(5Z,8Z,10E,14Z,17Z)-OH(12)); PA(16:1(9Z)/20:5(5Z,8Z,11Z,14Z,16E)-OH(18)); PA(16:1(9Z)/20:5(5Z,8Z,11Z,14Z,16E)-OH(18R)); PA(16:1(9Z)/20:5(5Z,8Z,11Z,14Z,17Z)); PA(16:1(9Z)/20:5(6E,8Z,11Z,14Z,17Z)-OH(5)); PA(16:1(9Z)/20:5(7Z,9Z,11E,13E,17Z)-3OH(5,6,15)); PA(16:1(9Z)/22:0); PA(16:1(9Z)/22:1(13Z)); PA(16:1(9Z)/22:2(13Z,16Z)); PA(16:1(9Z)/22:4(7Z,10Z,13Z,16Z)); PA(16:1(9Z)/22:5(4Z,7Z,10Z,13Z,16Z)); PA(16:1(9Z)/22:5(4Z,7Z,10Z,13Z,19Z)-O(16,17)); PA(16:1(9Z)/22:5(7Z,10Z,13Z,16Z,19Z)); PA(16:1(9Z)/22:6(4Z,7Z,10Z,12E,16Z,19Z)-OH(14)); PA(16:1(9Z)/22:6(4Z,7Z,10Z,13E,15E,19Z)-OH(17)); PA(16:1(9Z)/22:6(4Z,7Z,10Z,13Z,16Z,19Z)); PA(16:1(9Z)/22:6(4Z,7Z,11E,13Z,15E,19Z)-2OH(10S,17)); PA(16:1(9Z)/22:6(4Z,8Z,10Z,13Z,16Z,19Z)-OH(7)); PA(16:1(9Z)/22:6(5Z,7Z,10Z,13Z,16Z,19Z)-OH(4)); PA(16:1(9Z)/22:6(5Z,8E,10Z,13Z,15E,19Z)-2OH(7S, 17S)); PA(16:1(9Z)/24:0); PA(16:1(9Z)/24:1(15Z)); PA(16:1(9Z)/5-iso PGF2VI); PA(16:1(9Z)/6 keto-PGF1alpha); PA(16:1(9Z)/LTE4); PA(16:1(9Z)/PGD1); PA(16:1(9Z)/PGD2); PA(16:1(9Z)/PGE1); PA(16:1(9Z)/PGE2); PA(16:1(9Z)/PGF1alpha); PA(16:1(9Z)/PGF2alpha); PA(16:1(9Z)/PGJ2)